B_producta (DriesClose/Validation-PaRMMoSaHN): ethylene glycol biosynthesis (engineered)
Organism: an organism or community that the file does not name
7 reactions and 7 genes.

- NADP + Ethanol <=> H+ + NADPH + Acetaldehyde in the cytosol. Ethanol:NADP+ oxidoreductase (EC 1.1.1.2), encoded by OCPOBL_02805. KEGG R00746; MetaNetX MNXR95726.
- NADP + Glycerol <=> H+ + NADPH + D-Glyceraldehyde in the cytosol. Glycerol:NADP+ oxidoreductase (EC 1.1.1.21, 1.1.1.139), encoded by OCPOBL_02805 or OCPOBL_05505 or OCPOBL_23490. KEGG R01041; MetaNetX MNXR95711.
- 2-Dehydro-3-deoxy-L-pentonate <=> Pyruvate + Glycolaldehyde in the cytosol. 2-dehydro-3-deoxy-L-pentonate glycolaldehyde-lyase (pyruvate-forming) (EC 4.1.2.28), encoded by OCPOBL_16620. KEGG R01784; MetaNetX MNXR107169.
- 2-Dehydro-3-deoxy-D-xylonate <=> Pyruvate + Glycolaldehyde in the cytosol. 2-dehydro-3-deoxy-D-pentonate glycolaldehyde-lyase (pyruvate-forming) (EC 4.1.2.28), encoded by OCPOBL_16620. KEGG R01782; MetaNetX MNXR107168.
- D-Xylonate => H2O + 2-Dehydro-3-deoxy-D-xylonate in the cytosol. D-Xylonate hydro-lyase (EC 4.2.1.82), encoded by OCPOBL_03990 or OCPOBL_16680 or OCPOBL_18315. KEGG R02429; MetaNetX MNXR107501.
- NADP + Tryptophol <=> H+ + NADPH + Indoleacetaldehyde in the cytosol. indole-3-ethanol:NADP+ oxidoreductase (EC 1.1.1.2), encoded by OCPOBL_02805. KEGG R02680; MetaNetX MNXR107662.
- NADP + 6-Hydroxyhexanoate <=> H+ + NADPH + 6-Oxohexanoate in the cytosol. 6-Hydroxyhexanoate:NADP+ oxidoreductase (EC 1.1.1.2), encoded by OCPOBL_02805. KEGG R05231; MetaNetX MNXR109407.